A KEGG organism pathway
Organism: Chryseobacterium shandongense (Prokaryotes > Bacteria > Bacteroidota > Chryseobacterium)
Projected from a reference pathway through KEGG orthologs, so not all of it need apply to this organism.

Reactions
- 2-Hydroxy-6-ketononatrienedioate => 2-Hydroxy-2,4-pentadienoate. 2-Hydroxy-6-ketononatrienedioate + H2O <=> 2-Hydroxy-2,4-pentadienoate + Fumarate (R06789, EC 3.7.1.14). Catalysed by 2-hydroxy-6-oxonona-2,4-dienedioate hydrolase: EG350_19540.
- Succinate + 2-Hydroxy-2,4-pentadienoate => 2-Hydroxy-6-oxonona-2,4-diene-1,9-dioate. 2-Hydroxy-2,4-pentadienoate + Succinate <=> 2-Hydroxy-6-oxonona-2,4-diene-1,9-dioate + H2O (R02603, EC 3.7.1.14). Catalysed by 2-hydroxy-6-oxonona-2,4-dienedioate hydrolase: EG350_19540.
- 2-Carboxy-2,5-dihydro-5-oxofuran-2-acetate => 2-Oxo-2,3-dihydrofuran-5-acetate. 2-Carboxy-2,5-dihydro-5-oxofuran-2-acetate <=> 2-Oxo-2,3-dihydrofuran-5-acetate + CO2 (R03470, EC 4.1.1.44). Catalysed by 4-carboxymuconolactone decarboxylase: EG350_07105.
- epsilon-Caprolactone => 6-Hydroxyhexanoic acid. epsilon-Caprolactone + H2O <=> 6-Hydroxyhexanoic acid (R03751, EC 3.1.1.17). Catalysed by gluconolactonase: EG350_13220.
- 1-Hydroxymethylnaphthalene => 1-Naphthaldehyde. 1-Hydroxymethylnaphthalene + NAD+ <=> 1-Naphthaldehyde + NADH + H+ (R06917, EC 1.1.1.1). Catalysed by alcohol dehydrogenase, propanol-preferring: adhP (EG350_14615).
- (2-Naphthyl)methanol => 2-Naphthaldehyde. (2-Naphthyl)methanol + NAD+ <=> 2-Naphthaldehyde + NADH + H+ (R06927, EC 1.1.1.1). Catalysed by alcohol dehydrogenase, propanol-preferring: adhP.

Name of this pathway: Degradation of aromatic compounds - Chryseobacterium shandongense
KEGG pathway csha01220
Class: Pathway map
